Inorganic Ion Transport and Metabolism in an organism or community that the file does not name
Subsystem of bin23.fa_assembly.RAST.mdl (vicru93/Community-scale-metabolic-modelling-in-AD), a genome-scale metabolic model of an organism or community that the file does not name. It holds 8 reactions and 19 genes.
The model file names no subsystems; reactions are grouped by the subsystem or pathway that their identifiers have in BiGG, VMH, KEGG or MetaCyc, so a group may be only a fragment of its pathway.

1. Cadmium-translocating P-type ATPase (rxn05516_c0), EC 3.6.3.46, 3.6.3.3
   H2O [cytosol] + ATP [cytosol] + Cd2+ [cytosol] -> ADP [cytosol] + Phosphate [cytosol] + H+ [cytosol] + Cd2+ [extracellular space]
   Genes: bin23.fa_assembly.RAST.CDS.1452 and bin23.fa_assembly.RAST.CDS.19 and bin23.fa_assembly.RAST.CDS.842
   MetaNetX MNXR96495

2. phosphate-transporting ATPase (rxn05145_c0), EC 7.3.2.1, 3.6.3.27
   H2O [cytosol] + ATP [cytosol] + Phosphate [extracellular space] -> ADP [cytosol] + 2 Phosphate [cytosol] + H+ [cytosol]
   Genes: (bin23.fa_assembly.RAST.CDS.926 and bin23.fa_assembly.RAST.CDS.926_mRNA) or (bin23.fa_assembly.RAST.CDS.25_mRNA and bin23.fa_assembly.RAST.CDS.825 and bin23.fa_assembly.RAST.CDS.2840_mRNA and bin23.fa_assembly.RAST.CDS.825_mRNA and bin23.fa_assembly.RAST.CDS.2729 and bin23.fa_assembly.RAST.CDS.25 and bin23.fa_assembly.RAST.CDS.1799_mRNA and bin23.fa_assembly.RAST.CDS.1149_mRNA and bin23.fa_assembly.RAST.CDS.1799 and bin23.fa_assembly.RAST.CDS.1149 and bin23.fa_assembly.RAST.CDS.2840 and bin23.fa_assembly.RAST.CDS.2729_mRNA)
   MetaNetX MNXR102870

3. zinc transport via ABC system (rxn05150_c0), EC 3.A.1.15.-, 7.2.2.s
   H2O [cytosol] + ATP [cytosol] + Zn2+ [extracellular space] -> ADP [cytosol] + Phosphate [cytosol] + Zn2+ [cytosol] + H+ [cytosol]
   Genes: bin23.fa_assembly.RAST.CDS.2726_mRNA and bin23.fa_assembly.RAST.CDS.2726
   Rhea 29796; MetaNetX MNXR105281

4. Copper-transporting ATPase (rxn05528_c0), EC 3.6.3.4, 3.6.3.-
   H2O [cytosol] + ATP [cytosol] + Cu2+ [cytosol] -> ADP [cytosol] + Phosphate [cytosol] + Cu2+ [extracellular space] + H+ [cytosol]
   Genes: bin23.fa_assembly.RAST.CDS.1452 and bin23.fa_assembly.RAST.CDS.19 and bin23.fa_assembly.RAST.CDS.842
   MetaNetX MNXR96950

5. Mercury (Hg+2) ABC transporter (periplasm) (rxn08715_c0)
   H2O [cytosol] + ATP [cytosol] + Hg2+ [cytosol] -> ADP [cytosol] + Phosphate [cytosol] + H+ [cytosol] + Hg2+ [extracellular space]
   Genes: bin23.fa_assembly.RAST.CDS.1452 and bin23.fa_assembly.RAST.CDS.19 and bin23.fa_assembly.RAST.CDS.842
   MetaNetX MNXR100623

6. ATP phosphohydrolase (ferric-ion-transporting) (rxn05195_c0), EC 3.6.3.30
   H2O [cytosol] + ATP [cytosol] + fe3 [extracellular space] -> ADP [cytosol] + Phosphate [cytosol] + H+ [cytosol] + fe3 [cytosol]
   Rhea 12333; MetaNetX MNXR99525

7. enterobactin Fe(III) binding (spontaneous) (rxn08502_e0)
   Enterobactin + fe3 <-> Fe-enterochlin  (extracellular space)
   MetaNetX MNXR135812

8. Chloride/proton antiport (rxn08233_c0)
   H+ [cytosol] + 2 Cl- [extracellular space] -> H+ [extracellular space] + 2 Cl- [cytosol]
   MetaNetX MNXR96796

Genes: bin23.fa_assembly.RAST.CDS.1452, bin23.fa_assembly.RAST.CDS.19, bin23.fa_assembly.RAST.CDS.842, bin23.fa_assembly.RAST.CDS.926, bin23.fa_assembly.RAST.CDS.926_mRNA, bin23.fa_assembly.RAST.CDS.25_mRNA, bin23.fa_assembly.RAST.CDS.825, bin23.fa_assembly.RAST.CDS.2840_mRNA, bin23.fa_assembly.RAST.CDS.825_mRNA, bin23.fa_assembly.RAST.CDS.2729, bin23.fa_assembly.RAST.CDS.25, bin23.fa_assembly.RAST.CDS.1799_mRNA, bin23.fa_assembly.RAST.CDS.1149_mRNA, bin23.fa_assembly.RAST.CDS.1799, bin23.fa_assembly.RAST.CDS.1149, bin23.fa_assembly.RAST.CDS.2840, bin23.fa_assembly.RAST.CDS.2729_mRNA, bin23.fa_assembly.RAST.CDS.2726_mRNA, bin23.fa_assembly.RAST.CDS.2726